AGORA2 Streptococcus mitis SK616: Vitamin B2 metabolism
Organism: Streptococcus mitis SK616
5 reactions and 9 genes.

reaction | equation | compartment | EC | gene rule | PMID
Ferroxidase | 4 Fe2+ + 4 H+ + O2 => 4 Fe3+ + 2 H2O | cytosol | 1.16.3.1 | HMPREF1045_RS11845 | -
GTP diphosphokinase | ATP + GTP => AMP + Guanosine 3-diphosphate 5-triphosphate + H+ | cytosol | 2.7.6.5 | HMPREF1045_RS04240 or (HMPREF1045_RS09095 or WP_000171685.1 or WP_001123812.1) | -
Riboflavin Kinase | ATP + Riboflavin => ADP + FMN + H+ | cytosol | 2.7.1.26 | 1095735.3.1190_17_19.peg | -
FMN Adenylyltransferase | ATP + FMN + H+ => FAD + Diphosphate | cytosol | 2.7.7.2 | 1095735.3.1190_17_19.peg | -
FMN reductase | FMN + H+ + NADH => Reduced FMN + NAD+ | cytosol | 1.5.1.29 | WP_000673701.1 or WP_000915951.1 or WP_000039605.1 | -

Genes: HMPREF1045_RS11845, 1095735.3.1190_17_19.peg, WP_000673701.1, WP_000915951.1, WP_000039605.1, HMPREF1045_RS04240, HMPREF1045_RS09095, WP_000171685.1, WP_001123812.1